AGORA2 Enterococcus faecalis B2685: genome-scale metabolic model of Enterococcus faecalis B2685 (version 2.01)
AGORA2 reconstructs the metabolism of human-associated microbes: drafts from KBase/ModelSEED refined with the DEMETER pipeline (Heinken et al. 2023, PMID 36658342).

The model has 1233 reactions, 1065 metabolites and 790 genes. Metabolites by compartment: cytosol 900, extracellular space 165.

Subsystems (reactions, genes):
- Exchange/demand reaction: 180, 126
- Transport, extracellular: 174, 180
- Glycerophospholipid metabolism: 155, 21
- Fatty acid synthesis: 109, 6
- Nucleotide interconversion: 71, 37
- Cell wall biosynthesis: 64, 33
- Glycolysis/gluconeogenesis: 30, 36
- Ubiquinone and other terpenoid-quinone biosynthesis: 24, 11
- Folate metabolism: 22, 17
- Pyrimidine synthesis: 22, 15
- Pentose phosphate pathway: 20, 16
- Peptide metabolism: 18, 2
- Pyruvate metabolism: 17, 23
- Pyrimidine catabolism: 16, 12
- Valine, leucine, and isoleucine metabolism: 14, 7
- Arginine and proline metabolism: 14, 18
- Purine catabolism: 12, 12
- Aminosugar metabolism: 12, 16
- Terpenoid backbone biosynthesis: 12, 6
- Vitamin B12 metabolism: 11, 1
- CoA synthesis: 11, 12
- Purine synthesis: 11, 12
- Methionine and cysteine metabolism: 11, 16
- Reactions with no subsystem: 11, 10
- Phenylalanine metabolism: 11, 14
- Fructose and mannose metabolism: 11, 9
- NAD metabolism: 11, 9
- Glycine, serine, alanine, and threonine metabolism: 10, 8
- Starch and sucrose metabolism: 10, 12
- Thiamine metabolism: 9, 10
- Galactose metabolism: 8, 13
- Lysine metabolism: 7, 6
- Pentose and glucuronate interconversions: 7, 9
- Heme synthesis: 7, 2
- Alanine and aspartate metabolism: 6, 7
- Glutamate metabolism: 6, 6
- Drug metabolism: 6, 7
- Vitamin B2 metabolism: 6, 7
- Tyrosine metabolism: 5, 6
- Squalene and cholesterol synthesis: 5, 5
- Propanoate metabolism: 4, 4
- Nucleotide salvage pathway: 4, 4
- Glutathione metabolism: 4, 4
- Citric acid cycle: 4, 6
- Cholesterol metabolism: 4, 5
- Urea cycle: 4, 1
- Fatty acid oxidation: 3, 5
- Butanoate metabolism: 3, 2
- Plant polysaccharide degradation: 3, 0
- Inositol phosphate metabolism: 3, 1
- Glyoxylate and dicarboxylate metabolism: 3, 2
- ROS detoxification: 3, 3
- Benzoate degradation: 2, 2
- Vitamin B6 metabolism: 2, 1
- Nucleotide sugar metabolism: 2, 3
- tRNA Charging: 2, 1
- Selenoamino acid metabolism: 2, 2
- Unassigned: 2, 5
- Aminobenzoate degradation: 1, 1
- Ascorbate and aldarate metabolism: 1, 1
- Beta-alanine metabolism: 1, 1
- Biotin metabolism: 1, 3
- Heparan sulfate degradation: 1, 3
- Tetrahydrobiopterin metabolism: 1, 1
- Miscellaneous: 1, 0
- Biosynthesis of siderophore group nonribosomal peptides: 1, 1
- Oxidative phosphorylation: 1, 1
- Lipoate metabolism: 1, 3
- Lipopolysaccharide biosynthesis: 1, 1
- Others: 1, 1
- Sulfur metabolism: 1, 2